One subsystem of KBase model GCF_001951175.1, a genome-scale metabolic model of Companilactobacillus crustorum: 3 reactions and 2 genes.
The model file names no subsystems; reactions are grouped by the subsystem or pathway that their identifiers have in BiGG, VMH, KEGG or MetaCyc, so a group may be only a fragment of its pathway.

- H2O [cytosol] => H2O [extracellular space]. H2Ot5, no gene assigned.
- L-Glutamate [extracellular space] + H+ [extracellular space] <=> L-Glutamate [cytosol] + H+ [cytosol]. GLUt2, encoded by BI355_RS02745.
- L-Lysine [cytosol] + H+ [extracellular space] <=> L-Lysine [extracellular space] + H+ [cytosol]. L-lysine transport out via proton antiport reversible, encoded by BI355_RS10015.

Subsystem: Transport, Vacuolar